One subsystem of mit1002_rast_omegga.mdl (wosnat/alteromonas_curation_feb2025), a genome-scale metabolic model of an organism or community that the file does not name: 8 reactions and 6 genes.
The model file names no subsystems; reactions are grouped by the subsystem or pathway that their identifiers have in BiGG, VMH, KEGG or MetaCyc, so a group may be only a fragment of its pathway.

1. 5-Dehydro-4-deoxy-D-glucuronate ketol-isomerase, EC 5.3.1.17
   5-Dehydro-4-deoxy-D-glucuronate <=> 2,5-Diketo-3-deoxy-D-gluconate  (cytosol)
   Genes: 2341_gene

2. 2-Dehydro-3-deoxy-D-gluconate:NAD+ 5-oxidoreductase, EC 1.1.1.127, 1.1.1.125
   NAD + 2-keto-3-deoxygluconate <=> NADH + H+ + 2,5-Diketo-3-deoxy-D-gluconate  (cytosol)
   Genes: 2340_gene

3. UTP:alpha-D-glucose-1-phosphate uridylyltransferase, EC 2.7.7.9
   UTP + Glucose-1-phosphate => PPi + UDP-glucose  (cytosol)
   Genes: 956_gene

4. D-Galacturonate aldose-ketose-isomerase, EC 5.3.1.12
   D-Galacturonate <=> D-Tagaturonate  (cytosol)
   Genes: 2347_gene

5. D-Galacturonate aldose-ketose-isomerase, EC 5.3.1.12
   galacturonate <=> D-Tagaturonate  (cytosol)
   Genes: 2347_gene

6. D-altronate hydro-lyase (2-dehydro-3-deoxy-D-gluconate-forming), EC 4.2.1.7
   D-Altronate => H2O + 2-keto-3-deoxygluconate  (cytosol)
   Genes: 2346_gene

7. D-Mannonate:NAD+ 5-oxidoreductase, EC 1.1.1.57
   NAD + D-Mannonate <=> NADH + H+ + D-Fructuronate  (cytosol)
   Genes: 2348_gene

8. D-glucuronate aldose-ketose-isomerase, EC 5.3.1.12
   Glucuronate <=> D-Fructuronate  (cytosol)
   Genes: 2347_gene

Subsystem: Pentose and glucuronate interconversions